Alanine, aspartate and glutamate metabolism in an organism or community that the file does not name
Subsystem of Tepidimicrobiaceae_MAG_02_testmultiplegenomes (TheMEMOLab/SalmonMicrobialGenomeAtlas_SMGA), a genome-scale metabolic model of an organism or community that the file does not name. It holds 11 reactions and 18 genes.
The model file names no subsystems; reactions are grouped by the subsystem or pathway that their identifiers have in BiGG, VMH, KEGG or MetaCyc, so a group may be only a fragment of its pathway.

- 2 ATP + H2O + Ammonium + CO2 -> 3 H+ + 2 ADP + Phosphate + Carbamoyl phosphate in the cytosol. Carbon dioxide ammonia ligase ADP forming carbamate phosphorylating (EC 6.3.4.16, 6.3.4.16-), encoded by Tepidimicrobiaceae_MAG_02__testmultiplegenomes.RAST.CDS.609 or Tepidimicrobiaceae_MAG_02__testmultiplegenomes.RAST.CDS.561.
- NADP+ + 2 L-Glutamate <-> H+ + NADPH + 2-Oxoglutarate + L-Glutamine in the cytosol. L Glutamate NADP plus oxidoreductase transaminating (EC 1.4.1.13), encoded by Tepidimicrobiaceae_MAG_02__testmultiplegenomes.RAST.CDS.114 and Tepidimicrobiaceae_MAG_02__testmultiplegenomes.RAST.CDS.2514.
- H2O + NAD+ + L-Glutamate <-> H+ + Ammonium + NADH + 2-Oxoglutarate in the cytosol. L glutamate NAD plus oxidoreductase deaminating (EC 1.4.1.2, 1.4.1.3, 1.4.1.4), encoded by Tepidimicrobiaceae_MAG_02__testmultiplegenomes.RAST.CDS.1680 or Tepidimicrobiaceae_MAG_02__testmultiplegenomes.RAST.CDS.1688.
- H2O + NADP+ + L-Glutamate <-> H+ + Ammonium + NADPH + 2-Oxoglutarate in the cytosol. L Glutamate NADP plus oxidoreductase deaminating (EC 1.4.1.3, 1.4.1.4), encoded by Tepidimicrobiaceae_MAG_02__testmultiplegenomes.RAST.CDS.114 or Tepidimicrobiaceae_MAG_02__testmultiplegenomes.RAST.CDS.2514.
- 2-Oxoglutarate + L-Alanine <-> L-Glutamate + Pyruvate in the cytosol. L Alanine 2 oxoglutarate aminotransferase (EC 2.6.1.2), encoded by Tepidimicrobiaceae_MAG_02__testmultiplegenomes.RAST.CDS.513.
- ATP + Ammonium + L-Glutamate -> H+ + ADP + Phosphate + L-Glutamine in the cytosol. L Glutamate ammonia ligase ADP forming (EC 6.3.1.2), encoded by Tepidimicrobiaceae_MAG_02__testmultiplegenomes.RAST.CDS.1703.
- L-Glutamine + D-Fructose 6-phosphate <-> L-Glutamate + D-Glucosamine 6-phosphate in the cytosol. L glutamine D fructose 6 phosphate isomerase deaminating (EC 2.6.1.16), encoded by Tepidimicrobiaceae_MAG_02__testmultiplegenomes.RAST.CDS.1599.
- 2-Oxoglutarate + L-Aspartate <-> L-Glutamate + Oxaloacetate in the cytosol. L Aspartate 2 oxoglutarate aminotransferase (EC 2.6.1.1), encoded by Tepidimicrobiaceae_MAG_02__testmultiplegenomes.RAST.CDS.1678 or Tepidimicrobiaceae_MAG_02__testmultiplegenomes.RAST.CDS.84 or (Tepidimicrobiaceae_MAG_02__testmultiplegenomes.RAST.CDS.2089 or Tepidimicrobiaceae_MAG_02__testmultiplegenomes.RAST.CDS.2739 or Tepidimicrobiaceae_MAG_02__testmultiplegenomes.RAST.CDS.39).
- ATP + Ammonium + L-Aspartate -> 2 H+ + Diphosphate + AMP + L-Asparagine in the cytosol. L aspartate ammonia ligase AMP forming (EC 6.3.1.1, 6.3.5.4), encoded by Tepidimicrobiaceae_MAG_02__testmultiplegenomes.RAST.CDS.2343 or Tepidimicrobiaceae_MAG_02__testmultiplegenomes.RAST.CDS.680.
- H2O + L-Asparagine -> Ammonium + L-Aspartate in the cytosol. L Asparagine amidohydrolase (EC 3.5.1.1, 3.5.1.38), encoded by Tepidimicrobiaceae_MAG_02__testmultiplegenomes.RAST.CDS.1031.
- L-Aspartate <-> D-Aspartate in the cytosol. aspartate racemase (EC 5.1.1.13), encoded by Tepidimicrobiaceae_MAG_02__testmultiplegenomes.RAST.CDS.552.